One subsystem of 847.8 (emmamglass/ProbioticsAndWomensHealth), a genome-scale metabolic model of Oxalobacter formigenes: 4 reactions and 4 genes.
The model file names no subsystems; reactions are grouped by the subsystem or pathway that their identifiers have in BiGG, VMH, KEGG or MetaCyc, so a group may be only a fragment of its pathway.
Gene identifiers with a prefix, such as rlg:Rleg_3183, appear to be sequence matches in KEGG and can belong to other species.

1. D-Chiro-Inositol:Nad+ Oxidoreductase, EC 1.1.1.18, 1.1.1.369
   (+)-chiro-inositol + NAD ⇌ (2R,3R,4S,5S,6R)-2,3,4,5,6-pentahydroxycyclohexanone + NADH + H+  (cytosol)
   Genes: rlg:Rleg_3183

2. 6-Phytase, EC 3.1.3.26, 3.1.3.62
   Phytate + H2O ⇌ Inositol 1,2,3,5,6-pentakisphosphate + Phosphate  (cytosol)
   Genes: ofo:BRW83_1278 or ofo:BRW83_1307

3. 1D-myo-Inositol 1-phosphate phosphohydrolase, EC 3.1.3.25
   Inositol 1-phosphate + H2O → Phosphate + L-Inositol  (cytosol)
   Genes: ofo:BRW83_1048

4. 1D-myo-Inositol 4-phosphate phosphohydrolase, EC 3.1.3.25
   Inositol 4-phosphate + H2O → Phosphate + L-Inositol  (cytosol)
   Genes: ofo:BRW83_1048

Genes: rlg:Rleg_3183, ofo:BRW83_1278, ofo:BRW83_1307, ofo:BRW83_1048

Subsystem: Inositol phosphate metabolism